A KEGG organism pathway
Organism: Neomoorella thermoacetica DSM 521 (Prokaryotes > Bacteria > Clostridia > Neomoorella)
Genes are placed on KEGG's reference pathway by orthology. The organism may not use every step.

Genes:
* fliE (MOTHE_c07150): flagellar hook-basal body complex protein FliE [K02408]
* fliF (MOTHE_c07160): flagellar M-ring protein [K02409]
* fliG (MOTHE_c07170): flagellar motor switch protein FliG [K02410]
* yscL (MOTHE_c07180): Yop proteins translocation protein L [K02411]
* yscN (MOTHE_c07190): putative ATP synthase YscN [K02412; EC 7.4.2.8]
* MOTHE_c07200: flagellar FliJ protein [K02413]
* MOTHE_c07210: flagellar hook-length control protein FliK [K02414]
* fliL (MOTHE_c07280): flagellar FliL protein [K02415]
* fliM (MOTHE_c07490): flagellar motor switch protein FliM [K02416]
* fliN1 (MOTHE_c07290): flagellar motor switch protein FliN [K02417]
* fliN2 (MOTHE_c07500): flagellar motor switch protein FliN [K02417]
* MOTHE_c07300: flagellar biosynthesis protein, FliO [K02418]
* fliP (MOTHE_c07310): flagellar biosynthetic protein FliP precursor [K02419]
* fliQ (MOTHE_c07320): flagellar biosynthetic protein FliQ [K02420]
* fliR (MOTHE_c07330): flagellar biosynthetic protein FliR [K02421]
* flhA (MOTHE_c07350): flagellar biosynthesis protein FlhA [K02400]
* flhB1 (MOTHE_c07340): flagellar biosynthetic protein FlhB [K02401]
* flgB (MOTHE_c07130): flagellar basal body rod protein FlgB [K02387]
* flgC (MOTHE_c07140): flagellar basal-body rod protein FlgC [K02388]
* flgD (MOTHE_c07220): basal-body rod modification protein FlgD [K02389]
* flgG1 (MOTHE_c07240): flagellar basal-body rod protein FlgG [K02390]
* flgG2 (MOTHE_c07420): flagellar basal-body rod protein FlgG [K02391]
* flgG3 (MOTHE_c07430): flagellar basal-body rod protein FlgG [K02392]
* flgK (MOTHE_c06880): flagellar hook-associated protein 1 [K02396]
* flgL (MOTHE_c06890): flagellar hook-associated protein 3 [K02397]
* flaC (MOTHE_c07040): flagellin C [K02406]
* fliD (MOTHE_c07090): flagellar hook-associated protein 2 [K02407]
* fliS (MOTHE_c07100): flagellar protein FliS [K02422]
* pomA1 (MOTHE_c03950): chemotaxis protein PomA [K02556]
* pomA2 (MOTHE_c07260): chemotaxis protein PomA [K02556]
* pomA3 (MOTHE_c17510): chemotaxis protein PomA [K02556]
* motB1 (MOTHE_c03940): motility protein B [K02557]
* motB2 (MOTHE_c07270): motility protein B [K02557]
* motB3 (MOTHE_c17520): motility protein B [K02557]
* MOTHE_c06860: anti-sigma-28 factor, FlgM [K02398]
* sigA (MOTHE_c05750): RNA polymerase sigma factor SigA [K03086]
* rpoN (MOTHE_c02770): RNA polymerase sigma-54 factor [K03092]
* sigD (MOTHE_c07390): RNA polymerase sigma-D factor [K02405]

Name of this pathway: Flagellar assembly - Neomoorella thermoacetica DSM 521
KEGG pathway mtho02040
Class: Cellular Processes > Cell motility
